A KEGG organism pathway
Organism: Escherichia coli O145:H28 RM13516 (EHEC) (Prokaryotes > Bacteria > Enterobacteria > Escherichia)
Projected from a reference pathway through KEGG orthologs, so not all of it need apply to this organism.

## Reaction sequence 1
(1) Pyruvate + Thiamin diphosphate => 2-(alpha-Hydroxyethyl)thiamine diphosphate. Pyruvate + Thiamin diphosphate <=> 2-(alpha-Hydroxyethyl)thiamine diphosphate + CO2 (R00014, EC 1.2.4.1). Catalysed by pyruvate dehydrogenase E1 component: aceE (ECRM13516_0119).
(2) 2-(alpha-Hydroxyethyl)thiamine diphosphate + Enzyme N6-(lipoyl)lysine <=> [Dihydrolipoyllysine-residue acetyltransferase] S-acetyldihydrolipoyllysine + Thiamin diphosphate (R03270, EC 1.2.4.1). Catalysed by pyruvate dehydrogenase E1 component: aceE.
(3) [Dihydrolipoyllysine-residue acetyltransferase] S-acetyldihydrolipoyllysine => Acetyl-CoA + Enzyme N6-(dihydrolipoyl)lysine. Acetyl-CoA + Enzyme N6-(dihydrolipoyl)lysine <=> CoA + [Dihydrolipoyllysine-residue acetyltransferase] S-acetyldihydrolipoyllysine (R02569, EC 2.3.1.12). Catalysed by pyruvate dehydrogenase E2 component (dihydrolipoyllysine-residue acetyltransferase): aceF (ECRM13516_0120).
  Alternative to steps 1-3: Pyruvate => Acetyl-CoA. Pyruvate + CoA + NAD+ <=> Acetyl-CoA + CO2 + NADH + H+ (R00209, EC 1.2.1.104). Catalysed by pyruvate dehydrogenase E1 component: aceE; dihydrolipoyl dehydrogenase: lpdA (ECRM13516_0121); pyruvate dehydrogenase E2 component (dihydrolipoyllysine-residue acetyltransferase): aceF. Alternatively: 2 Reduced ferredoxin + Acetyl-CoA + CO2 + 2 H+ <=> 2 Oxidized ferredoxin + Pyruvate + CoA (R01196, EC 1.2.7.1). Catalysed by pyruvate-ferredoxin/flavodoxin oxidoreductase: ydbK (ECRM13516_1742). Alternatively: Pyruvate + CoA + Oxidized flavodoxin <=> Acetyl-CoA + CO2 + Reduced flavodoxin (R10866, EC 1.2.8.1). Catalysed by pyruvate-ferredoxin/flavodoxin oxidoreductase: ydbK.
(4) Enzyme N6-(dihydrolipoyl)lysine <=> Enzyme N6-(lipoyl)lysine. Enzyme N6-(dihydrolipoyl)lysine + NAD+ <=> Enzyme N6-(lipoyl)lysine + NADH + H+ (R07618, EC 1.8.1.4). Catalysed by dihydrolipoyl dehydrogenase: lpdA.

## Reaction sequence 2
(1) Octanoyl-[acp] => [Lipoyl-carrier protein E2]-N6-octanoyl-L-lysine. Octanoyl-[acp] + Lipoyl-carrier protein E2 <=> [Lipoyl-carrier protein E2]-N6-octanoyl-L-lysine + Acyl-carrier protein (R12427, EC 2.3.1.181). Catalysed by lipoyl(octanoyl) transferase: lipB (ECRM13516_0598).
(2) [Lipoyl-carrier protein E2]-N6-octanoyl-L-lysine => Enzyme N6-(dihydrolipoyl)lysine. [Lipoyl-carrier protein E2]-N6-octanoyl-L-lysine + [Fe-S] cluster scaffold protein carrying a [4Fe-4S]2+ cluster + 2 S-Adenosyl-L-methionine + 2 Reduced [2Fe-2S] ferredoxin + 8 H+ <=> Enzyme N6-(dihydrolipoyl)lysine + [Fe-S] cluster scaffold protein + 2 Hydrogen sulfide + 4 Fe2+ + 2 L-Methionine + 2 5'-Deoxyadenosine + 2 Oxidized [2Fe-2S] ferredoxin (R12423, EC 2.8.1.8). Catalysed by lipoyl synthase: lipA (ECRM13516_0596).
(3) From the substrate of step 1: Octanoyl-[acp] => [Glycine cleavage system H]-N6-octanoyl-L-lysine. Octanoyl-[acp] + Glycine cleavage system H <=> [Glycine cleavage system H]-N6-octanoyl-L-lysine + Acyl-carrier protein (R12428, EC 2.3.1.181). Catalysed by lipoyl(octanoyl) transferase: lipB.
(4) [Glycine cleavage system H]-N6-octanoyl-L-lysine => Dihydrolipoylprotein. [Glycine cleavage system H]-N6-octanoyl-L-lysine + [Fe-S] cluster scaffold protein carrying a [4Fe-4S]2+ cluster + 2 S-Adenosyl-L-methionine + 2 Reduced [2Fe-2S] ferredoxin + 8 H+ <=> Dihydrolipoylprotein + [Fe-S] cluster scaffold protein + 2 Hydrogen sulfide + 4 Fe2+ + 2 L-Methionine + 2 5'-Deoxyadenosine + 2 Oxidized [2Fe-2S] ferredoxin (R12424, EC 2.8.1.8). Catalysed by lipoyl synthase: lipA.

## Reaction sequence 3
(1) Glycine + Lipoylprotein <=> [Protein]-S8-aminomethyldihydrolipoyllysine + CO2 (R03425, EC 1.4.4.2). Catalysed by glycine cleavage system P protein (glycine dehydrogenase): gcvP (ECRM13516_3622).
(2) [Protein]-S8-aminomethyldihydrolipoyllysine + Tetrahydrofolate <=> Dihydrolipoylprotein + 5,10-Methylenetetrahydrofolate + Ammonia (R04125, EC 2.1.2.10). Catalysed by glycine cleavage system T protein (aminomethyltransferase): gcvT (ECRM13516_3624).
(3) Dihydrolipoylprotein <=> Lipoylprotein. Dihydrolipoylprotein + NAD+ <=> Lipoylprotein + NADH + H+ (R03815, EC 1.8.1.4). Catalysed by dihydrolipoyl dehydrogenase: lpdA.
(4) From the substrate of step 2: Glycine + Tetrahydrofolate => Ammonia + 5,10-Methylenetetrahydrofolate. Glycine + Tetrahydrofolate + NAD+ <=> 5,10-Methylenetetrahydrofolate + Ammonia + CO2 + NADH + H+ (R01221, EC 1.4.1.27). Catalysed by glycine cleavage system P protein (glycine dehydrogenase): gcvP; dihydrolipoyl dehydrogenase: lpdA; glycine cleavage system T protein (aminomethyltransferase): gcvT; glycine cleavage system H protein: gcvH (ECRM13516_3623).

## Further reactions
  2-Oxoglutarate + Thiamin diphosphate => 3-Carboxy-1-hydroxypropyl-ThPP. 2-Oxoglutarate + Thiamin diphosphate <=> 3-Carboxy-1-hydroxypropyl-ThPP + CO2 (R00621, EC 1.2.4.2). Catalysed by 2-oxoglutarate dehydrogenase E1 component: sucA (ECRM13516_0686).
  3-Carboxy-1-hydroxypropyl-ThPP + Enzyme N6-(lipoyl)lysine <=> [Dihydrolipoyllysine-residue succinyltransferase] S-succinyldihydrolipoyllysine + Thiamin diphosphate (R03316, EC 1.2.4.2). Catalysed by 2-oxoglutarate dehydrogenase E1 component: sucA.
  [Dihydrolipoyllysine-residue succinyltransferase] S-glutaryldihydrolipoyllysine => Enzyme N6-(dihydrolipoyl)lysine + Glutaryl-CoA. Glutaryl-CoA + Enzyme N6-(dihydrolipoyl)lysine <=> CoA + [Dihydrolipoyllysine-residue succinyltransferase] S-glutaryldihydrolipoyllysine (R02571, EC 2.3.1.61). Catalysed by 2-oxoglutarate dehydrogenase E2 component (dihydrolipoamide succinyltransferase): sucB (ECRM13516_0687).
  [Dihydrolipoyllysine-residue succinyltransferase] S-succinyldihydrolipoyllysine => Succinyl-CoA + Enzyme N6-(dihydrolipoyl)lysine. Succinyl-CoA + Enzyme N6-(dihydrolipoyl)lysine <=> CoA + [Dihydrolipoyllysine-residue succinyltransferase] S-succinyldihydrolipoyllysine (R02570, EC 2.3.1.61). Catalysed by 2-oxoglutarate dehydrogenase E2 component (dihydrolipoamide succinyltransferase): sucB.
  (R)-Lipoate => Lipoyl-AMP. ATP + (R)-Lipoate <=> Diphosphate + Lipoyl-AMP (R07770, EC 6.3.1.20). Catalysed by lipoate---protein ligase: ECRM13516_5421.
  Octanoic acid => [Lipoyl-carrier protein E2]-N6-octanoyl-L-lysine. ATP + Octanoic acid + Lipoyl-carrier protein E2 <=> [Lipoyl-carrier protein E2]-N6-octanoyl-L-lysine + AMP + Diphosphate (R12429, EC 6.3.1.20). Catalysed by lipoate---protein ligase: ECRM13516_5421.
  (R)-Lipoate => Lipoylprotein. ATP + (R)-Lipoate + Glycine cleavage system H <=> Lipoylprotein + AMP + Diphosphate (R12433, EC 6.3.1.20). Catalysed by lipoate---protein ligase: ECRM13516_5421.
  Dihydrolipoate => Dihydrolipoyl-AMP. ATP + Dihydrolipoate <=> Dihydrolipoyl-AMP + Diphosphate (R12434). Catalysed by lipoate---protein ligase: ECRM13516_5421.
  (R)-Lipoate => Enzyme N6-(lipoyl)lysine. ATP + (R)-Lipoate + Lipoyl-carrier protein E2 <=> Enzyme N6-(lipoyl)lysine + AMP + Diphosphate (R12449, EC 6.3.1.20). Catalysed by lipoate---protein ligase: ECRM13516_5421.

Name of this pathway: Lipoic acid metabolism - Escherichia coli O145:H28 RM13516 (EHEC)
KEGG pathway ecoh00785
Class: Metabolism > Metabolism of cofactors and vitamins

## Modules complete in this genome
  Glycine cleavage system (M00621)
  Pyruvate oxidation, pyruvate => acetyl-CoA (M00307)
  Lipoic acid biosynthesis, plants and bacteria, octanoyl-ACP => dihydrolipoyl-E2/H (M00881)
